Valine, leucine and isoleucine degradation in an organism or community that the file does not name
Subsystem of Ochrobactrum_A_rhizosphaerae_MAG_01__testmultiplegenomes.RAST.fbamodel (TheMEMOLab/SalmonMicrobialGenomeAtlas_SMGA), a genome-scale metabolic model of an organism or community that the file does not name. It holds 20 reactions and 21 genes.
The model file names no subsystems; reactions are grouped by the subsystem or pathway that their identifiers have in BiGG, VMH, KEGG or MetaCyc, so a group may be only a fragment of its pathway.

reaction | equation | compartment | EC | gene rule | PMID
Methylmalonyl CoA CoA carbonylmutase | Succinyl-CoA => L-methylmalonyl-CoA | cytosol_0 | 5.4.99.2 | Ochrobactrum_A_rhizosphaerae_MAG_01__testmultiplegenomes.RAST.CDS.3515 | -
Methylmalonyl CoA epimerase | L-methylmalonyl-CoA <=> D-methylmalonyl-CoA | cytosol_0 | 5.1.99.1 | Ochrobactrum_A_rhizosphaerae_MAG_01__testmultiplegenomes.RAST.CDS.2917 | -
Propanoyl-CoA:carbon-dioxide ligase (ADP-forming) | ATP + Propionyl-CoA + H2CO3 => ADP + Phosphate + H+ + D-methylmalonyl-CoA | cytosol_0 | 6.4.1.3 | Ochrobactrum_A_rhizosphaerae_MAG_01__testmultiplegenomes.RAST.CDS.3513 or Ochrobactrum_A_rhizosphaerae_MAG_01__testmultiplegenomes.RAST.CDS.3514 | -
(2S,3S)-3-hydroxy-2-methylbutanoyl-CoA:NAD+ oxidoreductase | NAD + 2-methyl-3-hydroxy-butyryl-CoA <=> NADH + H+ + 2-Methylacetoacetyl-CoA | cytosol_0 | 1.1.1.178, 1.1.1.35 | Ochrobactrum_A_rhizosphaerae_MAG_01__testmultiplegenomes.RAST.CDS.2731 | -
acetyl CoA propanoyl CoA 2 C acetyltransferase | Acetyl-CoA + Propionyl-CoA <=> CoA + 2-Methylacetoacetyl-CoA | cytosol_0 | 2.3.1.16, 2.3.1.9 | Ochrobactrum_A_rhizosphaerae_MAG_01__testmultiplegenomes.RAST.CDS.1923 | -
2 methylpropanoyl CoA enzyme N6 dihydrolipoyllysine S 2 methylpropanoyltransferase | Dihydrolipoamide + Isobutyryl-CoA <=> CoA + S-(2-Methylpropionyl)-dihydrolipoamide | cytosol_0 | 2.3.1.168 | Ochrobactrum_A_rhizosphaerae_MAG_01__testmultiplegenomes.RAST.CDS.4042 | -
rxn07431 | Lipoamide + 2-Methyl-1-hydroxypropyl-TPP <=> TPP + S-(2-Methylpropionyl)-dihydrolipoamide | cytosol_0 | 1.2.4.4 | Ochrobactrum_A_rhizosphaerae_MAG_01__testmultiplegenomes.RAST.CDS.4044 and Ochrobactrum_A_rhizosphaerae_MAG_01__testmultiplegenomes.RAST.CDS.4043 | -
rxn07434 | TPP + H+ + 3MOP => CO2 + 2-Methyl-1-hydroxybutyl-TPP | cytosol_0 | 1.2.4.4 | Ochrobactrum_A_rhizosphaerae_MAG_01__testmultiplegenomes.RAST.CDS.4044 and Ochrobactrum_A_rhizosphaerae_MAG_01__testmultiplegenomes.RAST.CDS.4043 | -
rxn07430 | TPP + H+ + 3-Methyl-2-oxobutanoate => CO2 + 2-Methyl-1-hydroxypropyl-TPP | cytosol_0 | 1.2.4.4 | Ochrobactrum_A_rhizosphaerae_MAG_01__testmultiplegenomes.RAST.CDS.4044 and Ochrobactrum_A_rhizosphaerae_MAG_01__testmultiplegenomes.RAST.CDS.4043 | -
rxn07432 | TPP + H+ + 4MOP => CO2 + 3-Methyl-1-hydroxybutyl-TPP | cytosol_0 | 1.2.4.4 | Ochrobactrum_A_rhizosphaerae_MAG_01__testmultiplegenomes.RAST.CDS.4043 and Ochrobactrum_A_rhizosphaerae_MAG_01__testmultiplegenomes.RAST.CDS.4044 | -
S 3 Hydroxy 3 methylglutaryl CoA hydro lyase trans 3 methylglutaconyl CoA forming | HMG-CoA <=> H2O + 3-Methylglutaconyl-CoA | cytosol_0 | 4.2.1.18 | Ochrobactrum_A_rhizosphaerae_MAG_01__testmultiplegenomes.RAST.CDS.2897 | -
L-Isoleucine:2-oxoglutarate aminotransferase | 2-Oxoglutarate + L-Isoleucine <=> L-Glutamate + 3MOP | cytosol_0 | 2.6.1.42 | Ochrobactrum_A_rhizosphaerae_MAG_01__testmultiplegenomes.RAST.CDS.1083 or Ochrobactrum_A_rhizosphaerae_MAG_01__testmultiplegenomes.RAST.CDS.514 or Ochrobactrum_A_rhizosphaerae_MAG_01__testmultiplegenomes.RAST.CDS.1873 | -
L-Valine:2-oxoglutarate aminotransferase | 2-Oxoglutarate + L-Valine <=> L-Glutamate + 3-Methyl-2-oxobutanoate | cytosol_0 | 2.6.1.42, 2.6.1.6 | Ochrobactrum_A_rhizosphaerae_MAG_01__testmultiplegenomes.RAST.CDS.1873 or Ochrobactrum_A_rhizosphaerae_MAG_01__testmultiplegenomes.RAST.CDS.514 or Ochrobactrum_A_rhizosphaerae_MAG_01__testmultiplegenomes.RAST.CDS.1083 | -
L-Leucine:2-oxoglutarate aminotransferase | 2-Oxoglutarate + L-Leucine <=> L-Glutamate + 4MOP | cytosol_0 | 2.6.1.42, 2.6.1.6, 2.6.1.67 | Ochrobactrum_A_rhizosphaerae_MAG_01__testmultiplegenomes.RAST.CDS.514 or Ochrobactrum_A_rhizosphaerae_MAG_01__testmultiplegenomes.RAST.CDS.1083 or Ochrobactrum_A_rhizosphaerae_MAG_01__testmultiplegenomes.RAST.CDS.1873 | -
(S)-3-Hydroxyisobutyryl-CoA hydro-lyase | H2O + Methacrylyl-CoA <=> (S)-3-Hydroxyisobutyryl-CoA | cytosol_0 | 4.2.1.17 | Ochrobactrum_A_rhizosphaerae_MAG_01__testmultiplegenomes.RAST.CDS.2731 or Ochrobactrum_A_rhizosphaerae_MAG_01__testmultiplegenomes.RAST.CDS.2734 or Ochrobactrum_A_rhizosphaerae_MAG_01__testmultiplegenomes.RAST.CDS.1270 or Ochrobactrum_A_rhizosphaerae_MAG_01__testmultiplegenomes.RAST.CDS.3306 | -
(S)-3-Hydroxyisobutyryl-CoA hydrolase | H2O + (S)-3-Hydroxyisobutyryl-CoA => CoA + H+ + 3-Hydroxyisobutyrate | cytosol_0 | 3.1.2.4 | Ochrobactrum_A_rhizosphaerae_MAG_01__testmultiplegenomes.RAST.CDS.3418 | -
(2S,3S)-3-Hydroxy-2-methylbutanoyl-CoA hydro-liase | 2-methyl-3-hydroxy-butyryl-CoA <=> H2O + Tiglyl-CoA | cytosol_0 | 4.2.1.17 | Ochrobactrum_A_rhizosphaerae_MAG_01__testmultiplegenomes.RAST.CDS.1270 or Ochrobactrum_A_rhizosphaerae_MAG_01__testmultiplegenomes.RAST.CDS.2734 or Ochrobactrum_A_rhizosphaerae_MAG_01__testmultiplegenomes.RAST.CDS.3306 or Ochrobactrum_A_rhizosphaerae_MAG_01__testmultiplegenomes.RAST.CDS.2731 | -
3-Methylbutanoyl-CoA:(acceptor) 2,3-oxidoreductase | FADH2 + Dimethylacryloyl-CoA => FAD + H+ + Isovaleryl-CoA | cytosol_0 | 1.3.8.4, 1.3.99.10, 1.3.99.3 | Ochrobactrum_A_rhizosphaerae_MAG_01__testmultiplegenomes.RAST.CDS.2893 | -
L-Alanine:3-oxopropanoate aminotransferase | L-Alanine + 3-Oxo-2-methylpropanoate <=> Pyruvate + L-3-Amino-isobutyrate | cytosol_0 | 2.6.1.18 | Ochrobactrum_A_rhizosphaerae_MAG_01__testmultiplegenomes.RAST.CDS.3391 | -
3-Methylcrotonoyl-CoA:carbon-dioxide ligase (ADP-forming) | ATP + H2CO3 + Dimethylacryloyl-CoA => ADP + Phosphate + H+ + 3-Methylglutaconyl-CoA | cytosol_0 | 6.4.1.4 | Ochrobactrum_A_rhizosphaerae_MAG_01__testmultiplegenomes.RAST.CDS.2895 or Ochrobactrum_A_rhizosphaerae_MAG_01__testmultiplegenomes.RAST.CDS.2894 | -